Pantothenate and CoA biosynthesis in Arabidopsis thaliana
Subsystem of model (SysBioInra/RBApy), a genome-scale metabolic model of Arabidopsis thaliana. It holds 12 reactions and 7 genes.

- 2 Pyruvate_c → 2-Acetolactate + CO2_c in the cytosol. acetolactate synthase, chloroplast / acetohydroxy-acid synthase (ALS) (EC 2.2.1.6), encoded by CSR1 [AT3G48560].
- 2-Acetolactate + NADPH + H+_c → 2,3-Dihydroxy-3-methylbutanoate + NADP+ in the cytosol. ketol-acid reductoisomerase (EC 1.1.1.86), encoded by AT3G58610.
- 2,3-Dihydroxy-3-methylbutanoate → 3-Methyl-2-oxobutanoic acid + H2O_c in the cytosol. dehydratase family (EC 4.2.1.9), encoded by AT3G23940.
- L-Valine + 2-Oxoglutarate_c ⇌ 3-Methyl-2-oxobutanoic acid + L-Glutamate_c in the cytosol. branched-chain amino acid aminotransferase 1 / branched-chain amino acid transaminase 1 (BCAT1) (EC 2.6.1.6), no gene assigned.
- 5,10-Methylenetetrahydrofolate + 3-Methyl-2-oxobutanoic acid + H2O_c → Tetrahydrofolate + 2-Dehydropantoate in the cytosol. ketopantoate hydroxymethyltransferase family protein (EC 2.1.2.11), no gene assigned.
- 3-Ureidopropionate + H2O_c ⇌ beta-Alanine + CO2_c + NH3_c in the cytosol. beta-ureidopropionase (EC 3.5.1.6), encoded by BETA-UP [AT5G64370].
- ATP_c + (R)-Pantoate + beta-Alanine → AMP_c + Pyrophosphate_c + Pantothenate in the cytosol. pantoate-beta-alanine ligase (EC 6.3.2.1), encoded by PANC [AT5G48840].
- 5,6-Dihydrouracil + H2O_c ⇌ 3-Ureidopropionate in the cytosol. dihydropyrimidinase (EC 3.5.2.2), encoded by PYD2 [AT5G12200].
- NAD+ + H2O_c → AMP_c + Nicotinamide D-ribonucleotide in the cytosol. NAD+ phosphohydrolase (EC 3.1.4.1, 3.6.1.9), no gene assigned.
- ATP_c + Dephospho-CoA → ADP_c + CoA_c in the cytosol. dephospho-CoA kinase family (EC 2.7.1.24), no gene assigned.
- (R)-4'-Phosphopantothenoyl-L-cysteine → Pantetheine 4'-phosphate + CO2_c in the cytosol. halotolerance protein (HAL3A) (EC 4.1.1.36), encoded by HAL3A [AT3G18030].
- 5,6-Dihydrouracil + NADP+ ⇌ Uracil + NADPH + H+_c in the cytosol. 5,6-Dihydrouracil:NADP+ oxidoreductase, no gene assigned.